Microbial metabolism in diverse environments - Limnohabitans sp. INBF002
KEGG pathway limi01120
Organism: Limnohabitans sp. INBF002 (Prokaryotes > Bacteria > Betaproteobacteria > Limnohabitans)
Genes are placed on KEGG's reference pathway by orthology. The organism may not use every step.
Only part of this genome's gene assignments is listed here.
Class: Pathway map

[Pentose phosphate pathway, non-oxidative phase, fructose-6P => ribose-5P (module M00007, complete in this genome)]
(1) D-Fructose 6-phosphate + D-Glyceraldehyde 3-phosphate <=> D-Erythrose 4-phosphate + D-Xylulose 5-phosphate (R01067, EC 2.2.1.1). Catalysed by transketolase: LINBF2_01000, tktA (LINBF2_25420).
(2) D-Erythrose 4-phosphate + D-Fructose 6-phosphate <=> Sedoheptulose 7-phosphate + D-Glyceraldehyde 3-phosphate. Sedoheptulose 7-phosphate + D-Glyceraldehyde 3-phosphate <=> D-Erythrose 4-phosphate + D-Fructose 6-phosphate (R08575, EC 2.2.1.2). Catalysed by transaldolase: tal (LINBF2_02960).
(3) Sedoheptulose 7-phosphate + D-Glyceraldehyde 3-phosphate <=> D-Ribose 5-phosphate + D-Xylulose 5-phosphate (R01641, EC 2.2.1.1). Catalysed by transketolase: LINBF2_01000, tktA.
(4) D-Xylulose 5-phosphate <=> D-Ribulose 5-phosphate. D-Ribulose 5-phosphate <=> D-Xylulose 5-phosphate (R01529, EC 5.1.3.1). Catalysed by ribulose-phosphate 3-epimerase: rpe (LINBF2_23700).
(5) D-Ribulose 5-phosphate <=> D-Ribose 5-phosphate. D-Ribose 5-phosphate <=> D-Ribulose 5-phosphate (R01056, EC 5.3.1.6). Catalysed by ribose 5-phosphate isomerase A: rpiA (LINBF2_11460).

[Entner-Doudoroff pathway, glucose-6P => glyceraldehyde-3P + pyruvate (module M00008, complete in this genome)]
(1) beta-D-Glucose 6-phosphate <=> D-Glucono-1,5-lactone 6-phosphate. beta-D-Glucose 6-phosphate + NADP+ <=> D-Glucono-1,5-lactone 6-phosphate + NADPH + H+ (R02736, EC 1.1.1.363, 1.1.1.49). Catalysed by glucose-6-phosphate 1-dehydrogenase: zwf (LINBF2_12290).
(2) D-Glucono-1,5-lactone 6-phosphate <=> 6-Phospho-D-gluconate. D-Glucono-1,5-lactone 6-phosphate + H2O <=> 6-Phospho-D-gluconate (R02035, EC 3.1.1.31). Catalysed by 6-phosphogluconolactonase: pgl_2 (LINBF2_12280); 6-phosphogluconolactonase: pgl_1 (LINBF2_05740).
(3) 6-Phospho-D-gluconate <=> 2-Dehydro-3-deoxy-6-phospho-D-gluconate. 6-Phospho-D-gluconate <=> 2-Dehydro-3-deoxy-6-phospho-D-gluconate + H2O (R02036, EC 4.2.1.12). Catalysed by phosphogluconate dehydratase: edd (LINBF2_12270).
(4) 2-Dehydro-3-deoxy-6-phospho-D-gluconate <=> D-Glyceraldehyde 3-phosphate + Pyruvate (R05605, EC 4.1.2.14). Catalysed by 2-dehydro-3-deoxyphosphogluconate aldolase / (4S)-4-hydroxy-2-oxoglutarate aldolase: LINBF2_12260.

[CAM (Crassulacean acid metabolism), dark (module M00168, complete in this genome)]
(1) Phosphoenolpyruvate + CO2 <=> Oxaloacetate. Orthophosphate + Oxaloacetate <=> H2O + Phosphoenolpyruvate + CO2 (R00345, EC 4.1.1.31). Catalysed by phosphoenolpyruvate carboxylase: ppc (LINBF2_12230).
(2) Oxaloacetate <=> (S)-Malate. (S)-Malate + NAD+ <=> Oxaloacetate + NADH + H+ (R00342, EC 1.1.1.37). Catalysed by malate dehydrogenase: mdh (LINBF2_18390).

[Reductive pentose phosphate cycle (Calvin cycle) (module M00165, partly present)]
(1) CO2 + D-Ribulose 1,5-bisphosphate <=> 3-Phospho-D-glycerate. Reaction R00024.
(2) 3-Phospho-D-glycerate <=> 3-Phospho-D-glyceroyl phosphate. ATP + 3-Phospho-D-glycerate <=> ADP + 3-Phospho-D-glyceroyl phosphate (R01512, EC 2.7.2.3). Catalysed by phosphoglycerate kinase: pgk (LINBF2_24680).
(3) 3-Phospho-D-glyceroyl phosphate <=> D-Glyceraldehyde 3-phosphate. D-Glyceraldehyde 3-phosphate + Orthophosphate + NAD+ <=> 3-Phospho-D-glyceroyl phosphate + NADH + H+ (R01061, EC 1.2.1.12). Catalysed by glyceraldehyde 3-phosphate dehydrogenase (phosphorylating): gapA_1 (LINBF2_25430), gapA_2 (LINBF2_25440).
(4) D-Glyceraldehyde 3-phosphate <=> Glycerone phosphate (R01015, EC 5.3.1.1). Catalysed by triosephosphate isomerase (TIM): tpiA (LINBF2_07750).
(5) D-Glyceraldehyde 3-phosphate + Glycerone phosphate <=> D-Fructose 1,6-bisphosphate. D-Fructose 1,6-bisphosphate <=> Glycerone phosphate + D-Glyceraldehyde 3-phosphate (R01068, EC 4.1.2.13). Catalysed by fructose-bisphosphate aldolase, class II: cbbA (LINBF2_24640).
(6) D-Fructose 1,6-bisphosphate <=> D-Fructose 6-phosphate. D-Fructose 1,6-bisphosphate + H2O <=> D-Fructose 6-phosphate + Orthophosphate (R00762, EC 3.1.3.11). Catalysed by fructose-1,6-bisphosphatase I: fbp (LINBF2_06750).
(7) D-Fructose 6-phosphate + D-Glyceraldehyde 3-phosphate <=> D-Erythrose 4-phosphate + D-Xylulose 5-phosphate. Reaction R01067 (LINBF2_01000, tktA), as in step 1 of module M00007.
(8) D-Erythrose 4-phosphate + Glycerone phosphate <=> Sedoheptulose 1,7-bisphosphate. Sedoheptulose 1,7-bisphosphate <=> Glycerone phosphate + D-Erythrose 4-phosphate (R01829, EC 4.1.2.13). Catalysed by fructose-bisphosphate aldolase, class II: cbbA.
(9) From the product of step 7: D-Erythrose 4-phosphate + D-Fructose 6-phosphate <=> Sedoheptulose 7-phosphate + D-Glyceraldehyde 3-phosphate. Reaction R08575 (tal), as in step 2 of module M00007.
(10) From the product of step 8: Sedoheptulose 1,7-bisphosphate <=> Sedoheptulose 7-phosphate. Reaction R01845.
(11) Sedoheptulose 7-phosphate + D-Glyceraldehyde 3-phosphate <=> D-Ribose 5-phosphate + D-Xylulose 5-phosphate. Reaction R01641 (LINBF2_01000, tktA), as in step 3 of module M00007.
(12) D-Ribose 5-phosphate <=> D-Ribulose 5-phosphate. Reaction R01056 (rpiA), as in step 5 of module M00007.
(13) From the product of step 11: D-Xylulose 5-phosphate <=> D-Ribulose 5-phosphate. Reaction R01529 (rpe), as in step 4 of module M00007.
(14) D-Ribulose 5-phosphate <=> D-Ribulose 1,5-bisphosphate. Reaction R01523.

[Pentose phosphate pathway (Pentose phosphate cycle) (module M00004, partly present)]
(1) beta-D-Glucose 6-phosphate <=> D-Glucono-1,5-lactone 6-phosphate. Reaction R02736 (zwf), as in step 1 of module M00008. Alternatively: beta-D-Glucose 6-phosphate + NAD+ <=> D-Glucono-1,5-lactone 6-phosphate + NADH + H+ (R10907, EC 1.1.1.363). Catalysed by glucose-6-phosphate 1-dehydrogenase: zwf.
(2) D-Glucono-1,5-lactone 6-phosphate <=> 6-Phospho-D-gluconate. Reaction R02035 (pgl_2, pgl_1), as in step 2 of module M00008.
(3) 6-Phospho-D-gluconate <=> D-Ribulose 5-phosphate. Reaction R01528 or R10221.
(4) D-Ribulose 5-phosphate <=> D-Xylulose 5-phosphate. Reaction R01529 (rpe), as in step 4 of module M00007.
(5) From the product of step 3: D-Ribulose 5-phosphate <=> D-Ribose 5-phosphate. Reaction R01056 (rpiA), as in step 5 of module M00007.
(6) D-Ribose 5-phosphate + D-Xylulose 5-phosphate <=> Sedoheptulose 7-phosphate + D-Glyceraldehyde 3-phosphate. Reaction R01641 (LINBF2_01000, tktA), as in step 3 of module M00007.
(7) Sedoheptulose 7-phosphate + D-Glyceraldehyde 3-phosphate <=> D-Erythrose 4-phosphate + D-Fructose 6-phosphate. Reaction R08575 (tal), as in step 2 of module M00007.
(8) D-Erythrose 4-phosphate + D-Xylulose 5-phosphate <=> D-Fructose 6-phosphate + D-Glyceraldehyde 3-phosphate. Reaction R01067 (LINBF2_01000, tktA), as in step 1 of module M00007.
(9) D-Fructose 6-phosphate <=> alpha-D-Glucose 6-phosphate. alpha-D-Glucose 6-phosphate <=> D-Fructose 6-phosphate (R13199, EC 5.3.1.9). Catalysed by glucose-6-phosphate isomerase: pgi1 (LINBF2_12250).
(10) alpha-D-Glucose 6-phosphate <=> beta-D-Glucose 6-phosphate (R02739, EC 5.3.1.9). Catalysed by glucose-6-phosphate isomerase: pgi1.

[Reductive citrate cycle (Arnon-Buchanan cycle) (module M00173, partly present)]
(1) Acetyl-CoA <=> Pyruvate. Reaction R01196 or R10866.
(2) Pyruvate <=> Phosphoenolpyruvate. ATP + Pyruvate + H2O <=> AMP + Phosphoenolpyruvate + Orthophosphate (R00199, EC 2.7.9.2). Catalysed by pyruvate, water dikinase: ppsA (LINBF2_09400).
(3) Phosphoenolpyruvate <=> Oxaloacetate. Reaction R00345 (ppc), as in step 1 of module M00168.
(4) Oxaloacetate <=> (S)-Malate. Reaction R00342 (mdh), as in step 2 of module M00168.
(5) (S)-Malate <=> Fumarate. Reaction R01082.
(6) Fumarate <=> Succinate. Quinone + Succinate <=> Hydroquinone + Fumarate (R02164, EC 1.3.5.1). Catalysed by succinate dehydrogenase flavoprotein subunit: sdhA (LINBF2_18430); succinate dehydrogenase iron-sulfur subunit: sdhB-1 (LINBF2_18440); succinate dehydrogenase cytochrome b subunit: sdhC (LINBF2_18410); succinate dehydrogenase membrane anchor subunit: sdhD (LINBF2_18420).
(7) Succinate <=> Succinyl-CoA. ATP + Succinate + CoA <=> ADP + Orthophosphate + Succinyl-CoA (R00405, EC 6.2.1.5). Catalysed by succinyl-CoA synthetase alpha subunit: sucD (LINBF2_25080); succinyl-CoA synthetase beta subunit: sucC (LINBF2_25090).
(8) Succinyl-CoA <=> 2-Oxoglutarate. Reaction R01197.
(9) 2-Oxoglutarate <=> Isocitrate. Isocitrate + NADP+ <=> 2-Oxoglutarate + CO2 + NADPH + H+ (R00267, EC 1.1.1.42). Catalysed by isocitrate dehydrogenase: icdA (LINBF2_13440), icd2 (LINBF2_15240).
(10) Isocitrate <=> cis-Aconitate. Isocitrate <=> cis-Aconitate + H2O (R01900, EC 4.2.1.3). Catalysed by aconitate hydratase 2 / 2-methylisocitrate dehydratase: acnB (LINBF2_18360).
(11) cis-Aconitate <=> Citrate. Citrate <=> cis-Aconitate + H2O (R01325, EC 4.2.1.3). Catalysed by aconitate hydratase 2 / 2-methylisocitrate dehydratase: acnB.
(12) Citrate <=> (3S)-Citryl-CoA. Reaction R01322.
(13) (3S)-Citryl-CoA <=> Oxaloacetate + Acetyl-CoA. Reaction R00354.

[Further reactions]
- Acetyl-CoA <=> Malonyl-CoA. ATP + Acetyl-CoA + HCO3- <=> ADP + Orthophosphate + Malonyl-CoA (R00742, EC 6.4.1.2). Catalysed by acetyl-CoA carboxylase, biotin carboxylase subunit: accC (LINBF2_04090); acetyl-CoA carboxylase carboxyl transferase subunit beta: accD (LINBF2_05140); acetyl-CoA carboxylase biotin carboxyl carrier protein: accB (LINBF2_04080).
- 3-Hydroxypropionyl-CoA <=> Propenoyl-CoA. 3-Hydroxypropionyl-CoA <=> Propenoyl-CoA + H2O (R03045, EC 4.2.1.17). Catalysed by enoyl-CoA hydratase: paaF_1 (LINBF2_05060).
- Crotonoyl-CoA <=> (S)-3-Hydroxybutanoyl-CoA. (S)-3-Hydroxybutanoyl-CoA <=> Crotonoyl-CoA + H2O (R03026, EC 4.2.1.17). Catalysed by enoyl-CoA hydratase: paaF_1.
- Acetoacetyl-CoA <=> Acetyl-CoA. 2 Acetyl-CoA <=> CoA + Acetoacetyl-CoA (R00238, EC 2.3.1.9). Catalysed by acetyl-CoA C-acetyltransferase: LINBF2_23090.
- Acetoacetyl-CoA <=> (R)-3-Hydroxybutanoyl-CoA. (R)-3-Hydroxybutanoyl-CoA + NADP+ <=> Acetoacetyl-CoA + NADPH + H+ (R01977, EC 1.1.1.36). Catalysed by acetoacetyl-CoA reductase: phbB-1 (LINBF2_09780).
- Oxaloacetate + Acetyl-CoA <=> Citrate. Citrate + CoA <=> Acetyl-CoA + H2O + Oxaloacetate (R00351, EC 2.3.3.1). Catalysed by citrate synthase: gltA (LINBF2_18460).
- Isocitrate <=> Oxalosuccinate. Isocitrate + NADP+ <=> Oxalosuccinate + NADPH + H+ (R01899, EC 1.1.1.42). Catalysed by isocitrate dehydrogenase: icdA, icd2.
- Oxalosuccinate <=> 2-Oxoglutarate. Oxalosuccinate <=> 2-Oxoglutarate + CO2 (R00268, EC 1.1.1.42). Catalysed by isocitrate dehydrogenase: icdA, icd2.
- 2-Oxoglutarate <=> L-Glutamate. L-Glutamate + NADP+ + H2O <=> 2-Oxoglutarate + Ammonia + NADPH + H+ (R00248, EC 1.4.1.13). Catalysed by glutamate synthase (NADPH) large chain: glt1 (LINBF2_22420); glutamate synthase (NADPH) small chain: gltD (LINBF2_22410).
- 5-Oxopentanoate <=> Glutarate. 5-Oxopentanoate + NAD+ + H2O <=> Glutarate + NADH + H+ (R02401, EC 1.2.1.20). Catalysed by succinate-semialdehyde dehydrogenase / glutarate-semialdehyde dehydrogenase: gabG (LINBF2_08720).
- Glutaryl-CoA <=> Crotonoyl-CoA. Glutaryl-CoA + Electron-transferring flavoprotein <=> Crotonoyl-CoA + Reduced electron-transferring flavoprotein + CO2 (R02488, EC 1.3.8.6). Catalysed by glutaryl-CoA dehydrogenase: gcdH (LINBF2_15540).
- Glycine <=> L-Serine. 5,10-Methylenetetrahydrofolate + Glycine + H2O <=> Tetrahydrofolate + L-Serine (R00945, EC 2.1.2.1). Catalysed by glycine hydroxymethyltransferase: glyA (LINBF2_16800).
- 2-Phospho-D-glycerate <=> Phosphoenolpyruvate. 2-Phospho-D-glycerate <=> Phosphoenolpyruvate + H2O (R00658, EC 4.2.1.11). Catalysed by enolase 1/2/3: eno (LINBF2_11170).
- 5-Carboxy-2-pentenoyl-CoA <=> (3S)-3-Hydroxyadipyl-CoA. 5-Carboxy-2-pentenoyl-CoA + H2O <=> (3S)-3-Hydroxyadipyl-CoA (R06942, EC 4.2.1.17). Catalysed by enoyl-CoA hydratase: paaF_1.
- Acetate <=> Acetyl phosphate. ATP + Acetate <=> ADP + Acetyl phosphate (R00315, EC 2.7.2.1). Catalysed by acetate kinase: ackA (LINBF2_04980).
- Acetate <=> Acetyl-CoA. ATP + Acetate + CoA <=> AMP + Diphosphate + Acetyl-CoA (R00235, EC 6.2.1.1). Catalysed by acetyl-CoA synthetase: acsA (LINBF2_05500).
- 10-Formyltetrahydrofolate <=> 5,10-Methenyltetrahydrofolate. 5,10-Methenyltetrahydrofolate + H2O <=> 10-Formyltetrahydrofolate + H+ (R01655, EC 3.5.4.9). Catalysed by methylenetetrahydrofolate dehydrogenase (NADP+) / methenyltetrahydrofolate cyclohydrolase: folD (LINBF2_11490).
- 5,10-Methenyltetrahydrofolate <=> 5,10-Methylenetetrahydrofolate. 5,10-Methylenetetrahydrofolate + NADP+ <=> 5,10-Methenyltetrahydrofolate + NADPH (R01220, EC 1.5.1.5). Catalysed by methylenetetrahydrofolate dehydrogenase (NADP+) / methenyltetrahydrofolate cyclohydrolase: folD.
- 5,10-Methylenetetrahydrofolate <=> 5-Methyltetrahydrofolate. 5-Methyltetrahydrofolate + NAD+ <=> 5,10-Methylenetetrahydrofolate + NADH + H+ (R07168, EC 1.5.1.54). Catalysed by methylenetetrahydrofolate reductase (NADH): metF (LINBF2_22870).
- (2R)-3-Sulfolactate <=> 3-Sulfopyruvate. (2R)-3-Sulfolactate + NAD+ <=> 3-Sulfopyruvate + NADH + H+ (R07136, EC 1.1.1.37). Catalysed by malate dehydrogenase: mdh.
- 4-Phospho-L-aspartate <=> L-Aspartate 4-semialdehyde. L-Aspartate 4-semialdehyde + Orthophosphate + NADP+ <=> 4-Phospho-L-aspartate + NADPH + H+ (R02291, EC 1.2.1.11). Catalysed by aspartate-semialdehyde dehydrogenase: asd (LINBF2_05200).
- 5-Carboxymethyl-2-hydroxymuconate <=> 5-Carboxy-2-oxohept-3-enedioate (R04379, EC 5.3.3.10). Catalysed by 5-carboxymethyl-2-hydroxymuconate isomerase: hpaF (LINBF2_00540).
- Cyclohex-1-ene-1-carbonyl-CoA <=> 2-Hydroxycyclohexane-1-carbonyl-CoA. Cyclohex-1-ene-1-carbonyl-CoA + H2O <=> 2-Hydroxycyclohexane-1-carbonyl-CoA (R05600, EC 4.2.1.-). Catalysed by cyclohex-1-ene-1-carboxyl-CoA hydratase: paaF_2 (LINBF2_15560).
- 2-Oxocyclohexane-1-carbonyl-CoA <=> Pimeloyl-CoA. 2-Oxocyclohexane-1-carbonyl-CoA + H2O <=> Pimeloyl-CoA (R05592, EC 3.1.2.-). Catalysed by 2-ketocyclohexanecarboxyl-CoA hydrolase: menB (LINBF2_15590).
- 3-Oxopropanoate <=> Acetyl-CoA. 3-Oxopropanoate + CoA + NAD+ <=> Acetyl-CoA + CO2 + NADH + H+ (R00705, EC 1.2.1.18, 1.2.1.27). Catalysed by malonate-semialdehyde dehydrogenase (acetylating) / methylmalonate-semialdehyde dehydrogenase: mmsA-1 (LINBF2_01210).
- 3-Oxopropanoate <=> Acetyl-CoA. 3-Oxopropanoate + CoA + NADP+ <=> Acetyl-CoA + CO2 + NADPH + H+ (R00706, EC 1.2.1.18). Catalysed by malonate-semialdehyde dehydrogenase (acetylating) / methylmalonate-semialdehyde dehydrogenase: mmsA-1.
- (S)-Malate <=> Pyruvate + CO2. (S)-Malate + NADP+ <=> Pyruvate + CO2 + NADPH + H+ (R00216, EC 1.1.1.40). Catalysed by malate dehydrogenase (oxaloacetate-decarboxylating)(NADP+): LINBF2_03110.
- Sulfate <=> Adenylyl sulfate. ATP + Sulfate <=> Diphosphate + Adenylyl sulfate (R00529, EC 2.7.7.4). Catalysed by sulfate adenylyltransferase subunit 1: cysN-2 (LINBF2_15300); sulfate adenylyltransferase subunit 2: cysD_1 (LINBF2_15290).
- 3'-Phosphoadenylyl sulfate <=> Sulfite. Thioredoxin + 3'-Phosphoadenylyl sulfate <=> Thioredoxin disulfide + Sulfite + Adenosine 3',5'-bisphosphate (R02021, EC 1.8.4.8). Catalysed by phosphoadenosine phosphosulfate reductase: cysH (LINBF2_15280).
- Thiosulfate <=> Sulfate. Thiosulfate + 5 H2O + 8 Ferricytochrome c <=> 2 Sulfate + 8 Ferrocytochrome c + 10 H+ (R10151). Catalysed by S-sulfosulfanyl-L-cysteine sulfohydrolase: soxB (LINBF2_19650); sulfane dehydrogenase subunit SoxC: soxC (LINBF2_19710); sulfur-oxidizing protein SoxY: soxY (LINBF2_19690); sulfur-oxidizing protein SoxZ: soxZ (LINBF2_19680).
- Hydrogen sulfide <=> Sulfur. Hydrogen sulfide + 2 Ferricytochrome c <=> Sulfur + 2 Ferrocytochrome c + 2 H+ (R09499, EC 1.8.2.3). Catalysed by sulfide dehydrogenase [flavocytochrome c] flavoprotein chain: fccB-2 (LINBF2_19770); cytochrome subunit of sulfide dehydrogenase: LINBF2_19760.
- (Z)-But-2-ene-1,2,3-tricarboxylate <=> (2S,3R)-3-Hydroxybutane-1,2,3-tricarboxylate. (2S,3R)-3-Hydroxybutane-1,2,3-tricarboxylate <=> (Z)-But-2-ene-1,2,3-tricarboxylate + H2O (R04425, EC 4.2.1.99). Catalysed by aconitate hydratase 2 / 2-methylisocitrate dehydratase: acnB.
- Glycolate <=> Glyoxylate. Glycolate + Oxygen <=> Glyoxylate + Hydrogen peroxide (R00475, EC 1.1.3.15). Catalysed by glycolate dehydrogenase FAD-linked subunit: glcD (LINBF2_01810); glycolate dehydrogenase FAD-binding subunit: glcE (LINBF2_00470); glycolate dehydrogenase iron-sulfur subunit: glcF (LINBF2_00480).
- Glycolate <=> Glyoxylate. Glycolate + Acceptor <=> Glyoxylate + Reduced acceptor (R00476, EC 1.1.99.14). Catalysed by glycolate dehydrogenase FAD-linked subunit: glcD; glycolate dehydrogenase FAD-binding subunit: glcE; glycolate dehydrogenase iron-sulfur subunit: glcF.
- (S)-Malate <=> Glyoxylate. (S)-Malate + CoA <=> Acetyl-CoA + H2O + Glyoxylate (R00472, EC 2.3.3.9). Catalysed by malate synthase: glcB (LINBF2_23890).
- Pyruvate <=> Phosphoenolpyruvate. ATP + Pyruvate <=> ADP + Phosphoenolpyruvate (R00200, EC 2.7.1.40). Catalysed by pyruvate kinase: pyk (LINBF2_24650).
- Pyruvate <=> Acetyl-CoA. Pyruvate + CoA + NAD+ <=> Acetyl-CoA + CO2 + NADH + H+ (R00209, EC 1.2.1.104). Catalysed by pyruvate dehydrogenase E1 component: aceE (LINBF2_11520); dihydrolipoyl dehydrogenase: lpdA (LINBF2_11540), odhL (LINBF2_11780); pyruvate dehydrogenase E2 component (dihydrolipoyllysine-residue acetyltransferase): aceF (LINBF2_11530).
- Pyruvate + Succinate semialdehyde <=> 2,4-Dihydroxyhept-2-enedioate. Succinate semialdehyde + Pyruvate <=> 2,4-Dihydroxyhept-2-enedioate (R01647, EC 4.1.2.52). Catalysed by 4-hydroxy-2-oxoheptanedioate aldolase: hpcH_1 (LINBF2_00530), hpcH_2 (LINBF2_17340).
- Succinate semialdehyde <=> Succinate. Succinate semialdehyde + NAD+ + H2O <=> Succinate + NADH + H+ (R00713, EC 1.2.1.16). Catalysed by succinate-semialdehyde dehydrogenase / glutarate-semialdehyde dehydrogenase: gabG.
- Succinate semialdehyde <=> Succinate. Succinate semialdehyde + NADP+ + H2O <=> Succinate + NADPH + H+ (R00714, EC 1.2.1.16, 1.2.1.79). Catalysed by succinate-semialdehyde dehydrogenase / glutarate-semialdehyde dehydrogenase: gabG.
- Oxaloacetate <=> Phosphoenolpyruvate. GTP + Oxaloacetate <=> GDP + Phosphoenolpyruvate + CO2 (R00431, EC 4.1.1.32). Catalysed by phosphoenolpyruvate carboxykinase (GTP): pckG (LINBF2_00330).
- Oxaloacetate <=> Phosphoenolpyruvate. ITP + Oxaloacetate <=> IDP + Phosphoenolpyruvate + CO2 (R00726, EC 4.1.1.32). Catalysed by phosphoenolpyruvate carboxykinase (GTP): pckG.
- Adipyl-CoA <=> 5-Carboxy-2-pentenoyl-CoA. Adipyl-CoA + FAD <=> 5-Carboxy-2-pentenoyl-CoA + FADH2 (R06943, EC 1.3.99.-). Catalysed by acyl-CoA dehydrogenase: LINBF2_15550.
- L-Glutamate <=> L-Glutamine. 2 L-Glutamate + NADP+ <=> L-Glutamine + 2-Oxoglutarate + NADPH + H+ (R00114, EC 1.4.1.13). Catalysed by glutamate synthase (NADPH) large chain: glt1; glutamate synthase (NADPH) small chain: gltD.
- 2-Oxoglutarate <=> Succinyl-CoA. 2-Oxoglutarate + CoA + NAD+ <=> Succinyl-CoA + CO2 + NADH + H+ (R08549, EC 1.2.1.105). Catalysed by 2-oxoglutarate dehydrogenase E1 component: sucA (LINBF2_11760); dihydrolipoyl dehydrogenase: lpdA, odhL; 2-oxoglutarate dehydrogenase E2 component (dihydrolipoamide succinyltransferase): sucB (LINBF2_11770).
- L-Glutamate <=> L-Glutamyl-tRNA(Glu). tRNA(Glu) + L-Glutamate + ATP <=> L-Glutamyl-tRNA(Glu) + Diphosphate + AMP (R05578, EC 6.1.1.17). Catalysed by glutamyl-tRNA synthetase: gltX (LINBF2_06930).
- L-Glutamyl-tRNA(Glu) <=> (S)-4-Amino-5-oxopentanoate. L-Glutamyl-tRNA(Glu) + NADPH + H+ <=> (S)-4-Amino-5-oxopentanoate + tRNA(Glu) + NADP+ (R04109, EC 1.2.1.70). Catalysed by glutamyl-tRNA reductase: hemA (LINBF2_21810).
- 5-Aminolevulinate <=> Porphobilinogen. 2 5-Aminolevulinate <=> Porphobilinogen + 2 H2O (R00036, EC 4.2.1.24). Catalysed by porphobilinogen synthase: hemB (LINBF2_01260).
- Porphobilinogen <=> Hydroxymethylbilane. 4 Porphobilinogen + H2O <=> Hydroxymethylbilane + 4 Ammonia (R00084, EC 2.5.1.61). Catalysed by hydroxymethylbilane synthase: hemC (LINBF2_20350).
- Uroporphyrinogen III <=> Precorrin 2. 2 S-Adenosyl-L-methionine + Uroporphyrinogen III <=> 2 S-Adenosyl-L-homocysteine + Precorrin 2 (R03194, EC 2.1.1.107). Catalysed by uroporphyrin-III C-methyltransferase: LINBF2_09080.
- Isocitrate <=> Glyoxylate. Isocitrate <=> Succinate + Glyoxylate (R00479, EC 4.1.3.1). Catalysed by isocitrate/methylisocitrate lyase: aceA (LINBF2_09600).
- D-Ribose 5-phosphate <=> 5-Phospho-alpha-D-ribose 1-diphosphate. ATP + D-Ribose 5-phosphate <=> AMP + 5-Phospho-alpha-D-ribose 1-diphosphate (R01049, EC 2.7.6.1). Catalysed by ribose-phosphate pyrophosphokinase: prsA (LINBF2_18720).
- L-Serine <=> O-Acetyl-L-serine. L-Serine + Acetyl-CoA <=> O-Acetyl-L-serine + CoA (R00586, EC 2.3.1.30). Catalysed by serine O-acetyltransferase: cysE (LINBF2_07570).
- Hydrogen sulfide + O-Acetyl-L-serine <=> Acetate + L-Cysteine. O-Acetyl-L-serine + Hydrogen sulfide <=> L-Cysteine + Acetate (R00897, EC 2.5.1.47). Catalysed by cysteine synthase: cysK (LINBF2_03640).
- L-Serine <=> 5,10-Methylenetetrahydromethanopterin. L-Serine + 5,6,7,8-Tetrahydromethanopterin <=> 5,10-Methylenetetrahydromethanopterin + Glycine + H2O (R09099, EC 2.1.2.1). Catalysed by glycine hydroxymethyltransferase: glyA.
- 2-Phospho-D-glycerate <=> 3-Phospho-D-glycerate (R01518, EC 5.4.2.11). Catalysed by 2,3-bisphosphoglycerate-dependent phosphoglycerate mutase: gpmA (LINBF2_21540); 2,3-bisphosphoglycerate-dependent phosphoglycerate mutase: LINBF2_18770.
- alpha-D-Glucose 6-phosphate <=> beta-D-Fructose 6-phosphate (R02740, EC 5.3.1.9). Catalysed by glucose-6-phosphate isomerase: pgi1.
- 3,4-Dihydroxybenzoate <=> 4-Carboxy-2-hydroxymuconate semialdehyde. 3,4-Dihydroxybenzoate + Oxygen <=> 4-Carboxy-2-hydroxymuconate semialdehyde (R01632, EC 1.13.11.8). Catalysed by protocatechuate 4,5-dioxygenase, alpha chain: LINBF2_10140; protocatechuate 4,5-dioxygenase, beta chain: pcaH_1 (LINBF2_10150), pcaH_2 (LINBF2_10500).
- Formate <=> CO2. Formate + NAD+ <=> H+ + CO2 + NADH (R00519, EC 1.17.1.9). Catalysed by formate dehydrogenase iron-sulfur subunit: fdhB (LINBF2_21350); formate dehydrogenase subunit gamma: fdhC (LINBF2_21330).
- 4-Hydroxybenzoate <=> 3,4-Dihydroxybenzoate. 4-Hydroxybenzoate + Oxygen + NADPH + H+ <=> 3,4-Dihydroxybenzoate + NADP+ + H2O (R01298, EC 1.14.13.2). Catalysed by p-hydroxybenzoate 3-monooxygenase: pobA (LINBF2_17490).
- D-Gluconic acid <=> 6-Phospho-D-gluconate. ATP + D-Gluconic acid <=> ADP + 6-Phospho-D-gluconate (R01737, EC 2.7.1.12). Catalysed by gluconokinase: LINBF2_12180.
- L-Aspartate 4-semialdehyde <=> (2S,4S)-4-Hydroxy-2,3,4,5-tetrahydrodipicolinate. L-Aspartate 4-semialdehyde + Pyruvate <=> (2S,4S)-4-Hydroxy-2,3,4,5-tetrahydrodipicolinate + H2O (R10147, EC 4.3.3.7). Catalysed by 4-hydroxy-tetrahydrodipicolinate synthase: dapA (LINBF2_11270).
- Urea <=> HCO3- + Ammonia. Urea + 2 H2O <=> HCO3- + 2 Ammonia (R13420, EC 3.5.1.5). Catalysed by urease subunit alpha: ureC (LINBF2_00910); urease subunit beta: ureB (LINBF2_00900); urease subunit gamma: ureA (LINBF2_00880).
- Ammonia <=> L-Glutamine. ATP + L-Glutamate + Ammonia <=> ADP + Orthophosphate + L-Glutamine (R00253, EC 6.3.1.2). Catalysed by glutamine synthetase: glnA (LINBF2_17150).
- O-Succinyl-L-homoserine + Hydrogen sulfide <=> L-Homocysteine + Succinate (R01288, EC 2.5.1.-). Catalysed by O-succinylhomoserine sulfhydrylase: metZ (LINBF2_06920).
- 3-Oxoadipate <=> 3-Oxoadipyl-CoA. Succinyl-CoA + 3-Oxoadipate <=> Succinate + 3-Oxoadipyl-CoA (R02990, EC 2.8.3.6). Catalysed by 3-oxoadipate CoA-transferase, alpha subunit: catI (LINBF2_18990).
- D-Glucose 1-phosphate <=> UDP-glucose. UTP + D-Glucose 1-phosphate <=> Diphosphate + UDP-glucose (R00289, EC 2.7.7.9). Catalysed by UTP--glucose-1-phosphate uridylyltransferase: galU (LINBF2_20510).
- UDP-glucose <=> UDP-glucuronate. UDP-glucose + H2O + 2 NAD+ <=> UDP-glucuronate + 2 NADH + 2 H+ (R00286, EC 1.1.1.22). Catalysed by UDPglucose 6-dehydrogenase: udg2 (LINBF2_14900).
- D-Fructose 1-phosphate <=> Glycerone phosphate. D-Fructose 1-phosphate <=> Glycerone phosphate + D-Glyceraldehyde (R02568, EC 4.1.2.13). Catalysed by fructose-bisphosphate aldolase, class II: cbbA.
- D-Glucose 1-phosphate <=> alpha-D-Glucose 6-phosphate (R00959, EC 5.4.2.2). Catalysed by phosphomannomutase / phosphoglucomutase: pgm (LINBF2_07090).
- Butanoyl-CoA <=> Crotonoyl-CoA. Butanoyl-CoA + FAD <=> FADH2 + Crotonoyl-CoA (R01175, EC 1.3.8.1). Catalysed by butyryl-CoA dehydrogenase: acads (LINBF2_23080).
- Pyridoxamine <=> Pyridoxal. Pyridoxamine + H2O + Oxygen <=> Pyridoxal + Ammonia + Hydrogen peroxide (R01710, EC 1.4.3.5). Catalysed by pyridoxamine 5'-phosphate oxidase: pdxH (LINBF2_07210).
- Pyridoxine <=> Pyridoxal. Pyridoxine + Oxygen <=> Pyridoxal + Hydrogen peroxide (R01711, EC 1.4.3.5). Catalysed by pyridoxamine 5'-phosphate oxidase: pdxH.
- L-Homoserine <=> O-Phospho-L-homoserine. ATP + L-Homoserine <=> ADP + O-Phospho-L-homoserine (R01771, EC 2.7.1.39). Catalysed by homoserine kinase type II: thrB (LINBF2_17930).
- O-Phospho-L-homoserine <=> L-Threonine. O-Phospho-L-homoserine + H2O <=> L-Threonine + Orthophosphate (R01466, EC 4.2.3.1). Catalysed by threonine synthase: thrC (LINBF2_09520).
- L-Homoserine <=> L-Aspartate 4-semialdehyde. L-Homoserine + NAD+ <=> L-Aspartate 4-semialdehyde + NADH + H+ (R01773, EC 1.1.1.3). Catalysed by homoserine dehydrogenase: hom (LINBF2_09510).
- L-Homoserine <=> L-Aspartate 4-semialdehyde. L-Homoserine + NADP+ <=> L-Aspartate 4-semialdehyde + NADPH + H+ (R01775, EC 1.1.1.3). Catalysed by homoserine dehydrogenase: hom.
- L-Homoserine <=> O-Succinyl-L-homoserine. Succinyl-CoA + L-Homoserine <=> CoA + O-Succinyl-L-homoserine (R01777, EC 2.3.1.46). Catalysed by homoserine O-acetyltransferase/O-succinyltransferase: metX (LINBF2_25300).
- N-Succinyl-LL-2,6-diaminoheptanedioate <=> LL-2,6-Diaminoheptanedioate. N-Succinyl-LL-2,6-diaminoheptanedioate + H2O <=> Succinate + LL-2,6-Diaminoheptanedioate (R02734, EC 3.5.1.18). Catalysed by succinyl-diaminopimelate desuccinylase: dapE (LINBF2_12920).
- LL-2,6-Diaminoheptanedioate <=> meso-2,6-Diaminoheptanedioate (R02735, EC 5.1.1.7). Catalysed by diaminopimelate epimerase: dapF (LINBF2_03730).
- meso-2,6-Diaminoheptanedioate <=> L-Lysine. meso-2,6-Diaminoheptanedioate <=> L-Lysine + CO2 (R00451, EC 4.1.1.20). Catalysed by diaminopimelate decarboxylase: lysA (LINBF2_22560).
- 2-Carboxy-2,5-dihydro-5-oxofuran-2-acetate <=> 2-Oxo-2,3-dihydrofuran-5-acetate. 2-Carboxy-2,5-dihydro-5-oxofuran-2-acetate <=> 2-Oxo-2,3-dihydrofuran-5-acetate + CO2 (R03470, EC 4.1.1.44). Catalysed by 4-carboxymuconolactone decarboxylase: LINBF2_08600, LINBF2_19300.
- (2E)-5-Methylhexa-2,4-dienoyl-CoA <=> 3-Hydroxy-5-methylhex-4-enoyl-CoA. (2E)-5-Methylhexa-2,4-dienoyl-CoA + H2O <=> 3-Hydroxy-5-methylhex-4-enoyl-CoA (R08093, EC 4.2.1.17). Catalysed by enoyl-CoA hydratase: paaF_1.
- O-Phospho-L-serine <=> 3-Phosphonooxypyruvate. O-Phospho-L-serine + 2-Oxoglutarate <=> 3-Phosphonooxypyruvate + L-Glutamate (R04173, EC 2.6.1.52). Catalysed by phosphoserine aminotransferase: serC (LINBF2_17610).
- 2,3,4,5-Tetrahydrodipicolinate <=> (2S,4S)-4-Hydroxy-2,3,4,5-tetrahydrodipicolinate. 2,3,4,5-Tetrahydrodipicolinate + NAD+ + H2O <=> (2S,4S)-4-Hydroxy-2,3,4,5-tetrahydrodipicolinate + NADH + H+ (R04198, EC 1.17.1.8). Catalysed by 4-hydroxy-tetrahydrodipicolinate reductase: dapB (LINBF2_24040).
- 2,3,4,5-Tetrahydrodipicolinate <=> (2S,4S)-4-Hydroxy-2,3,4,5-tetrahydrodipicolinate. 2,3,4,5-Tetrahydrodipicolinate + NADP+ + H2O <=> (2S,4S)-4-Hydroxy-2,3,4,5-tetrahydrodipicolinate + NADPH + H+ (R04199, EC 1.17.1.8). Catalysed by 4-hydroxy-tetrahydrodipicolinate reductase: dapB.
- 2,3,4,5-Tetrahydrodipicolinate <=> N-Succinyl-2-L-amino-6-oxoheptanedioate. Succinyl-CoA + 2,3,4,5-Tetrahydrodipicolinate + H2O <=> CoA + N-Succinyl-2-L-amino-6-oxoheptanedioate (R04365, EC 2.3.1.117). Catalysed by 2,3,4,5-tetrahydropyridine-2,6-dicarboxylate N-succinyltransferase: dapD (LINBF2_12910).
- N-Succinyl-LL-2,6-diaminoheptanedioate <=> N-Succinyl-2-L-amino-6-oxoheptanedioate. N-Succinyl-LL-2,6-diaminoheptanedioate + 2-Oxoglutarate <=> N-Succinyl-2-L-amino-6-oxoheptanedioate + L-Glutamate (R04475, EC 2.6.1.17). Catalysed by acetylornithine/N-succinyldiaminopimelate aminotransferase: argD (LINBF2_18300).
- 4-Carboxy-4-hydroxy-2-oxoadipate <=> (1E,3E)-4-Hydroxybuta-1,3-diene-1,2,4-tricarboxylate. 4-Carboxy-4-hydroxy-2-oxoadipate <=> (1E)-4-Oxobut-1-ene-1,2,4-tricarboxylate + H2O (R04478, EC 4.2.1.83). Catalysed by 4-oxalmesaconate hydratase: fldW (LINBF2_10090).
- 3-O-Methylgallate <=> 2-Pyrone-4,6-dicarboxylate. 3-O-Methylgallate + Oxygen <=> 2-Pyrone-4,6-dicarboxylate + Methanol (R04280, EC 1.13.11.8). Catalysed by protocatechuate 4,5-dioxygenase, alpha chain: LINBF2_10140; protocatechuate 4,5-dioxygenase, beta chain: pcaH_1, pcaH_2.
- Gallate <=> (1E)-4-Oxobut-1-ene-1,2,4-tricarboxylate. Gallate + Oxygen <=> (1E)-4-Oxobut-1-ene-1,2,4-tricarboxylate (R09565, EC 1.13.11.8). Catalysed by protocatechuate 4,5-dioxygenase, alpha chain: LINBF2_10140; protocatechuate 4,5-dioxygenase, beta chain: pcaH_1, pcaH_2.
- 3-O-Methylgallate <=> 4-Carboxy-2-hydroxy-6-methoxy-6-oxohexa-2,4-dienoate. 3-O-Methylgallate + Oxygen <=> 4-Carboxy-2-hydroxy-6-methoxy-6-oxohexa-2,4-dienoate (R09272, EC 1.13.11.8). Catalysed by protocatechuate 4,5-dioxygenase, alpha chain: LINBF2_10140; protocatechuate 4,5-dioxygenase, beta chain: pcaH_1, pcaH_2.
- Methanesulfonic acid <=> Sulfite. Methanesulfonic acid + Reduced FMN + Oxygen <=> FMN + Sulfite + H2O + Formaldehyde (R10206, EC 1.14.14.34, 1.14.14.5). Catalysed by alkanesulfonate monooxygenase: ssuD (LINBF2_19550).

[Other genes on the map]
- fucU (LINBF2_12320): L-fucose mutarotase [K02431; EC 5.1.3.29]
- fdx (LINBF2_10010): ferredoxin, 2Fe-2S [K04755]

[Modules complete in this genome]
- Pentose phosphate pathway, non-oxidative phase, fructose-6P => ribose-5P (M00007)
- Entner-Doudoroff pathway, glucose-6P => glyceraldehyde-3P + pyruvate (M00008)
- Benzoate degradation, cyclohexanecarboxylic acid =>pimeloyl-CoA (M00540)
- Sulfur oxidation, SOX system, thiosulfate => sulfate (M00595)
- Phosphate acetyltransferase-acetate kinase pathway, acetyl-CoA => acetate (M00579)
- CAM (Crassulacean acid metabolism), dark (M00168)
- Sulfide oxidation, sulfide => sulfur (M00985)
